One subsystem of AGORA2 Streptococcus agalactiae FSL S3 034, a genome-scale metabolic model of Streptococcus agalactiae FSL S3 034, version 2.01: 473 reactions and 137 genes (part 3 of 3).

306. transport of D-Glucuronate Nisoldipine (M5) Glucuronide
   Nisoldipine (M5) Glucuronide [extracellular space] => Nisoldipine (M5) Glucuronide [cytosol]
   Genes: 1154779.3.224_58.peg

307. beta-glucuronidase reaction product export Nisoldipine (M5)
   Nisoldipine (M5) [cytosol] => Nisoldipine (M5) [extracellular space]

308. transport of D-Glucuronate Norverapamil Glucuronide
   Norverapamil Glucuronide [extracellular space] => Norverapamil Glucuronide [cytosol]
   Genes: 1154779.3.224_58.peg

309. beta-glucuronidase reaction product export Norverapamil
   Norverapamil [cytosol] => Norverapamil [extracellular space]

310. transport of D-Glucuronate N-Hydroxylated Phenacetin Glucuronide
   N-Hydroxylated Phenacetin Glucuronide [extracellular space] => N-Hydroxylated Phenacetin Glucuronide [cytosol]
   Genes: 1154779.3.224_58.peg

311. beta-glucuronidase reaction product export N-Hydroxylated Phenacetin
   N-Hydroxylated Phenacetin [cytosol] => N-Hydroxylated Phenacetin [extracellular space]

312. O2 transport in via diffusion
   O2 [extracellular space] => O2 [cytosol]

313. transport of D-Glucuronate O-Desmethylepigalantamine Glucuronide
   O-Desmethylepigalantamine Glucuronide [extracellular space] => O-Desmethylepigalantamine Glucuronide [cytosol]
   Genes: 1154779.3.224_58.peg

314. beta-glucuronidase reaction product export O-Desmethylepigalantamine
   O-Desmethylepigalantamine [cytosol] => O-Desmethylepigalantamine [extracellular space]

315. transport of D-Glucuronate O-Desmethylgalantamine Glucuronide
   O-Desmethylgalantamine Glucuronide [extracellular space] => O-Desmethylgalantamine Glucuronide [cytosol]
   Genes: 1154779.3.224_58.peg

316. beta-glucuronidase reaction product export O-Desmethylgalantamine
   O-Desmethylgalantamine [cytosol] => O-Desmethylgalantamine [extracellular space]

317. transport of D-Glucuronate Etravarine Monohydroxylated Glucuronide (M7)
   Etravarine Monohydroxylated Glucuronide (M7) [extracellular space] => Etravarine Monohydroxylated Glucuronide (M7) [cytosol]
   Genes: 1154779.3.224_58.peg

318. beta-glucuronidase reaction product export Etravarine Monohydroxylated (M1  M2  M3)
   Etravarine Monohydroxylated (M1, M2, M3) [cytosol] => Etravarine Monohydroxylated (M1, M2, M3) [extracellular space]

319. transport of D-Glucuronate Phenobarbital O-Glucuronide
   Phenobarbital O-Glucuronide [extracellular space] => Phenobarbital O-Glucuronide [cytosol]
   Genes: 1154779.3.224_58.peg

320. beta-glucuronidase reaction product export P-Hydroxyphenobarbital
   P-Hydroxyphenobarbital [cytosol] => P-Hydroxyphenobarbital [extracellular space]

321. L-phenylalanine reversible transport via proton symport
   proton [extracellular space] + L-phenylalanine [extracellular space] <=> proton [cytosol] + L-phenylalanine [cytosol]
   MetaNetX MNXR29122

322. transport of D-Glucuronate 3-(3-hydroxyphenyl)propionate glucuronide
   3-(3-Hydroxyphenyl)Propionate Glucuronide [extracellular space] => 3-(3-Hydroxyphenyl)Propionate Glucuronide [cytosol]
   Genes: 1154779.3.224_58.peg

323. beta-glucuronidase reaction product export 3-(3-hydroxyphenyl)propionate
   p-hydroxyphenylpropionic acid [cytosol] => p-hydroxyphenylpropionic acid [extracellular space]

324. transport of D-Glucuronate Phenacetin Glucuronide
   Phenacetin Glucuronide [extracellular space] => Phenacetin Glucuronide [cytosol]
   Genes: 1154779.3.224_58.peg

325. phosphate transport via ABC system, EC 3.6.3.27
   ATP [cytosol] + Water [cytosol] + hydrogenphosphate [extracellular space] => ADP [cytosol] + proton [cytosol] + 2 hydrogenphosphate [cytosol]
   Genes: (SAG0019_RS0102285 or SAG0019_RS0101055) and (SAG0019_RS0101060 or SAG0019_RS0102290) and (SAG0019_RS0102280 or SAG0019_RS0101050) and (SAG0019_RS0101045 or SAG0019_RS0102275 or SAG0019_RS0102270)
   MetaNetX MNXR4293

326. Pantothenate transport via ECF transporter
   ATP [cytosol] + Water [cytosol] + (R)-Pantothenate [extracellular space] => ADP [cytosol] + proton [cytosol] + hydrogenphosphate [cytosol] + (R)-Pantothenate [cytosol]

327. transport of D-Glucuronate Probenecid Acyl Beta-D-Glucuronide
   Probenecid Acyl Beta-D-Glucuronide [extracellular space] => Probenecid Acyl Beta-D-Glucuronide [cytosol]
   Genes: 1154779.3.224_58.peg

328. beta-glucuronidase reaction product export Probenecid
   Probenecid [cytosol] => Probenecid [extracellular space]

329. transport of D-Glucuronate Prontosil Glucuronide
   Prontosil Glucuronide [extracellular space] => Prontosil Glucuronide [cytosol]
   Genes: 1154779.3.224_58.peg

330. beta-glucuronidase reaction product export Prontosil
   Prontosil [cytosol] => Prontosil [extracellular space]

331. transport of D-Glucuronate Propranolol Glucuronide
   Propranolol Glucuronide [extracellular space] => Propranolol Glucuronide [cytosol]
   Genes: 1154779.3.224_58.peg

332. beta-glucuronidase reaction product export Propranolol
   Propranolol [cytosol] => Propranolol [extracellular space]

333. L-proline transport via ABC system
   ATP [cytosol] + Water [cytosol] + L-proline [extracellular space] => ADP [cytosol] + proton [cytosol] + hydrogenphosphate [cytosol] + L-proline [cytosol]
   Genes: SAG0019_RS0108710 or SAG0019_RS0108705
   MetaNetX MNXR4453

334. transport of D-Glucuronate Paroxetine Mii Glucuronide
   Paroxetine Mii Glucuronide [extracellular space] => Paroxetine Mii Glucuronide [cytosol]
   Genes: 1154779.3.224_58.peg

335. beta-glucuronidase reaction product export Paroxetine Mii
   Paroxetine Mii [cytosol] => Paroxetine Mii [extracellular space]

336. transport of D-Glucuronate Paroxetine Mi Glucuronide
   Paroxetine Mi Glucuronide [extracellular space] => Paroxetine Mi Glucuronide [cytosol]
   Genes: 1154779.3.224_58.peg

337. beta-glucuronidase reaction product export Paroxetine Mi
   Paroxetine Mi [cytosol] => Paroxetine Mi [extracellular space]

338. Putrescine-ABC transport, EC 3.6.3.31
   ATP [cytosol] + Water [cytosol] + Putrescine [extracellular space] => ADP [cytosol] + proton [cytosol] + hydrogenphosphate [cytosol] + Putrescine [cytosol]
   Genes: SAG0019_RS0109090 and unknown gene and SAG0019_RS0109100 and unknown gene and SAG0019_RS0109095 and SAG0019_RS0109085 and unknown gene
   MetaNetX MNXR29076

339. transport of D-Glucuronate pitavastatin-glucuronide
   pitavastatin-glucuronide [extracellular space] => pitavastatin-glucuronide [cytosol]
   Genes: 1154779.3.224_58.peg

340. beta-glucuronidase reaction product export pitavastatin
   pitavastatin [cytosol] => pitavastatin [extracellular space]

341. transport of D-Glucuronate pravastatin glucuronide
   pravastatin glucuronide [extracellular space] => pravastatin glucuronide [cytosol]
   Genes: 1154779.3.224_58.peg

342. beta-glucuronidase reaction product export pravastatin
   pravastatin [cytosol] => pravastatin [extracellular space]

343. Ubiquinone-8 uptake via ABC transporter
   ATP [cytosol] + Water [cytosol] + Ubiquinone-8 [extracellular space] => ADP [cytosol] + proton [cytosol] + hydrogenphosphate [cytosol] + Ubiquinone-8 [cytosol]

344. transport of D-Glucuronate Lactam N-Glucuronide Of R406
   Lactam N-Glucuronide Of R406 [extracellular space] => Lactam N-Glucuronide Of R406 [cytosol]
   Genes: 1154779.3.224_58.peg

345. beta-glucuronidase reaction product export R406
   R406 [cytosol] => R406 [extracellular space]

346. transport of D-Glucuronate Glucuronide R529
   Glucuronide R529 [extracellular space] => Glucuronide R529 [cytosol]
   Genes: 1154779.3.224_58.peg

347. beta-glucuronidase reaction product export R529
   R529 [cytosol] => R529 [extracellular space]

348. Transport of regorafenib-glucuronide
   regorafenib-N-ß-glucuronide [extracellular space] => regorafenib-N-ß-glucuronide [cytosol]
   Genes: 1154779.3.224_58.peg

349. beta-glucuronidase reaction product export regorafenib
   Regorafenib [cytosol] => Regorafenib [extracellular space]

350. transport of D-Glucuronate Repaglinide Acyl-Beta-D-Glucuronide
   Repaglinide Acyl-Beta-D-Glucuronide [extracellular space] => Repaglinide Acyl-Beta-D-Glucuronide [cytosol]
   Genes: 1154779.3.224_58.peg

351. beta-glucuronidase reaction product export Repaglinide
   Repaglinide [cytosol] => Repaglinide [extracellular space]

352. riboflavin transport in via proton symport reversible
   proton [extracellular space] + Riboflavin [extracellular space] <=> proton [cytosol] + Riboflavin [cytosol]
   Genes: SAG0019_RS0107820
   MetaNetX MNXR4624

353. Riboflavin Transport (ATP Dependent)
   ATP [cytosol] + Water [cytosol] + Riboflavin [extracellular space] => ADP [cytosol] + proton [cytosol] + hydrogenphosphate [cytosol] + Riboflavin [cytosol]
   Genes: 1154779.3.1489.peg
   MetaNetX MNXR104031

354. transport of D-Glucuronate SKF 104557 Carbamyl Glucuronide
   SKF 104557 Carbamyl Glucuronide [extracellular space] => SKF 104557 Carbamyl Glucuronide [cytosol]
   Genes: 1154779.3.224_58.peg

355. beta-glucuronidase reaction product export SKF 104557  (N-Despropyl Ropinirole)
   SKF 104557 (N-Despropyl Ropinirole) [cytosol] => SKF 104557 (N-Despropyl Ropinirole) [extracellular space]

356. transport of D-Glucuronate SKF 96990 Glucuronide
   SKF 96990 Glucuronide [extracellular space] => SKF 96990 Glucuronide [cytosol]
   Genes: 1154779.3.224_58.peg

357. beta-glucuronidase reaction product export SKF 96990
   SKF 96990 [cytosol] => SKF 96990 [extracellular space]

358. transport of D-Glucuronate SKF 89124 Glucuronide
   SKF 89124 Glucuronide [extracellular space] => SKF 89124 Glucuronide [cytosol]
   Genes: 1154779.3.224_58.peg

359. beta-glucuronidase reaction product export Hydroxy Ropinirole
   Hydroxy Ropinirole [cytosol] => Hydroxy Ropinirole [extracellular space]

360. transport of D-Glucuronate rosuvastatin-glucuronide
   rosuvastatin-glucuronide [extracellular space] => rosuvastatin-glucuronide [cytosol]
   Genes: 1154779.3.224_58.peg

361. beta-glucuronidase reaction product export rosuvastatin
   rosuvastatin [cytosol] => rosuvastatin [extracellular space]

362. transport of D-Glucuronate R-6-Hydroxywarfarin Glucuronate
   R-6-Hydroxywarfarin Glucuronate [extracellular space] => R-6-Hydroxywarfarin Glucuronate [cytosol]
   Genes: 1154779.3.224_58.peg

363. beta-glucuronidase reaction product export R-6-Hydroxywarfarin
   R-6-Hydroxywarfarin [cytosol] => R-6-Hydroxywarfarin [extracellular space]

364. transport of D-Glucuronate R-7-Hydroxy Warfarin Glucuronate
   R-7-Hydroxy Warfarin Glucuronate [extracellular space] => R-7-Hydroxy Warfarin Glucuronate [cytosol]
   Genes: 1154779.3.224_58.peg

365. beta-glucuronidase reaction product export R-7-Hydroxywarfarin
   R-7-Hydroxywarfarin [cytosol] => R-7-Hydroxywarfarin [extracellular space]

366. transport of D-Glucuronate R-8-Hydroxywarfarin Glucuronate
   R-8-Hydroxywarfarin Glucuronate [extracellular space] => R-8-Hydroxywarfarin Glucuronate [cytosol]
   Genes: 1154779.3.224_58.peg

367. beta-glucuronidase reaction product export R-8-Hydroxywarfarin
   R-8-Hydroxywarfarin [cytosol] => R-8-Hydroxywarfarin [extracellular space]

368. salicin transport via PEP:Pyr PTS
   Phosphoenolpyruvate [cytosol] + Salicin [extracellular space] => Pyruvate [cytosol] + Salicin 6-phosphate [cytosol]
   Genes: (SAG0019_RS0100445 or SAG0019_RS0111210) and unknown gene and (SAG0019_RS0100445 or SAG0019_RS0111210) and (SAG0019_RS0100445 or SAG0019_RS0111210) and SAG0019_RS0111365
   MetaNetX MNXR55898

369. D sorbitol transport via PEPPyr PTS
   Phosphoenolpyruvate [cytosol] + D-glucitol [extracellular space] => Pyruvate [cytosol] + D-Sorbitol 6-phosphate [cytosol]
   Genes: unknown genes and SAG0019_RS0111365
   MetaNetX MNXR4785

370. beta-glucuronidase reaction product export Sb-611855 (Intermediate Of M3)
   Sb-611855 (Intermediate Of M3) [cytosol] => Sb-611855 (Intermediate Of M3) [extracellular space]

371. beta-glucuronidase reaction product export Sb_Y (Intermediate Of M4)
   Sb_Y (Intermediate Of M4) [cytosol] => Sb_Y (Intermediate Of M4) [extracellular space]

372. transport of D-Glucuronate SCH 488128
   SCH 488128 [extracellular space] => SCH 488128 [cytosol]
   Genes: 1154779.3.224_58.peg

373. transport of D-Glucuronate SCH 57871 Glucuronide
   SCH 57871 Glucuronide [extracellular space] => SCH 57871 Glucuronide [cytosol]
   Genes: 1154779.3.224_58.peg

374. beta-glucuronidase reaction product export SCH 57871
   SCH 57871 [cytosol] => SCH 57871 [extracellular space]

375. L-serine reversible transport via proton symport
   proton [extracellular space] + L-serine [extracellular space] <=> proton [cytosol] + L-serine [cytosol]
   MetaNetX MNXR104352

376. transport of D-Glucuronate Nw 1689 Acyl Glucuronide
   Nw 1689 Acyl Glucuronide [extracellular space] => Nw 1689 Acyl Glucuronide [cytosol]
   Genes: 1154779.3.224_58.peg

377. beta-glucuronidase reaction product export Nw 1689 (N-Dealkylated Safinamide)
   Nw 1689 (N-Dealkylated Safinamide) [cytosol] => Nw 1689 (N-Dealkylated Safinamide) [extracellular space]

378. transport of D-Glucuronate Sulfathiazole Glucuronide
   Sulfathiazole Glucuronide [extracellular space] => Sulfathiazole Glucuronide [cytosol]
   Genes: 1154779.3.224_58.peg

379. beta-glucuronidase reaction product export Sulfathiazole
   Sulfathiazole [cytosol] => Sulfathiazole [extracellular space]

380. transport of D-Glucuronate simvastatin-acyl-glucuronide
   simvastatin-acyl-glucuronide [extracellular space] => simvastatin-acyl-glucuronide [cytosol]
   Genes: 1154779.3.224_58.peg

381. transport of D-Glucuronate 2-Sulfamoylacetylphenol Glucuronide
   2-Sulfamoylacetylphenol Glucuronide [extracellular space] => 2-Sulfamoylacetylphenol Glucuronide [cytosol]
   Genes: 1154779.3.224_58.peg

382. beta-glucuronidase reaction product export 2-Sulfamoylacetylphenol
   2-Sulfamoylacetylphenol [cytosol] => 2-Sulfamoylacetylphenol [extracellular space]

383. beta-glucuronidase reaction product export simvastatin dihydroxy acid form
   simvastatin dihydroxy acid form [cytosol] => simvastatin dihydroxy acid form [extracellular space]

384. transport of D-Glucuronate SN38 glucuronide
   SN38 glucuronide [extracellular space] => SN38 glucuronide [cytosol]
   Genes: 1154779.3.224_58.peg

385. beta-glucuronidase reaction product export SN-38 (active metabolite of irinotecan)
   SN-38 [cytosol] => SN-38 [extracellular space]

386. sulfate transport in via proton symport
   proton [extracellular space] + sulfate [extracellular space] <=> proton [cytosol] + sulfate [cytosol]
   MetaNetX MNXR4870

387. spermidine transport via ABC system, EC 3.6.3.31
   ATP [cytosol] + Water [cytosol] + Spermidine [extracellular space] => ADP [cytosol] + proton [cytosol] + hydrogenphosphate [cytosol] + Spermidine [cytosol]
   Genes: SAG0019_RS0109095 and SAG0019_RS0109085 and SAG0019_RS0109090 and unknown gene and SAG0019_RS0109100 and unknown genes
   MetaNetX MNXR29075

388. transport of D-Glucuronate Sulfinpyrazone Glucuronide
   Sulfinpyrazone Glucuronide [extracellular space] => Sulfinpyrazone Glucuronide [cytosol]
   Genes: 1154779.3.224_58.peg

389. transport of D-Glucuronate Sulfinpyrazone Sulfone Glucuronide
   Sulfinpyrazone Sulfone Glucuronide [extracellular space] => Sulfinpyrazone Sulfone Glucuronide [cytosol]
   Genes: 1154779.3.224_58.peg

390. beta-glucuronidase reaction product export Sulfinpyrazone Sulfone
   Sulfinpyrazone Sulfone [cytosol] => Sulfinpyrazone Sulfone [extracellular space]

391. beta-glucuronidase reaction product export Sulfinpyrazone
   Sulfinpyrazone [cytosol] => Sulfinpyrazone [extracellular space]

392. transport of D-Glucuronate Sitagliptin M3 (Ether Glucuronide Conjugate Of A Hydroxylated Derivative)
   Sitagliptin M3 (Ether Glucuronide Conjugate Of A Hydroxylated Derivative) [extracellular space] => Sitagliptin M3 (Ether Glucuronide Conjugate Of A Hydroxylated Derivative) [cytosol]
   Genes: 1154779.3.224_58.peg

393. transport of D-Glucuronate Sitagliptin M4 (N-Carbomyl Glucuronide Conjugate)
   Sitagliptin M4 (N-Carbomyl Glucuronide Conjugate) [extracellular space] => Sitagliptin M4 (N-Carbomyl Glucuronide Conjugate) [cytosol]
   Genes: 1154779.3.224_58.peg

394. beta-glucuronidase reaction product export Sitagliptin
   Sitagliptin [cytosol] => Sitagliptin [extracellular space]

395. Succinate transport via diffusion
   Succinate [cytosol] <=> Succinate [extracellular space]

396. sucrose transport via PEP:Pyr PTS, EC 2.7.1.69
   Phosphoenolpyruvate [cytosol] + Sucrose [extracellular space] => Pyruvate [cytosol] + Sucrose 6-phosphate [cytosol]
   Genes: unknown gene and SAG0019_RS0109350 and SAG0019_RS0111365 and SAG0019_RS0109350
   MetaNetX MNXR4963

397. transport of D-Glucuronate S-4-Hydroxywarfarin Glucuronate
   S-4-Hydroxywarfarin Glucuronate [extracellular space] => S-4-Hydroxywarfarin Glucuronate [cytosol]
   Genes: 1154779.3.224_58.peg

398. beta-glucuronidase reaction product export S-4-Hydroxywarfarin
   S-4-Hydroxywarfarin [cytosol] => S-4-Hydroxywarfarin [extracellular space]

399. transport of D-Glucuronate S-6-Hydroxywarfarin Glucuronate
   S-6-Hydroxywarfarin Glucuronate [extracellular space] => S-6-Hydroxywarfarin Glucuronate [cytosol]
   Genes: 1154779.3.224_58.peg

400. beta-glucuronidase reaction product export S-6-Hydroxywarfarin
   S-6-Hydroxywarfarin [cytosol] => S-6-Hydroxywarfarin [extracellular space]

401. transport of D-Glucuronate N-(2-Methyl-3-Chlorophenyl)-Anthranilic Acid
   N-(2-Methyl-3-Chlorophenyl)-Anthranilic Acid [extracellular space] => N-(2-Methyl-3-Chlorophenyl)-Anthranilic Acid [cytosol]
   Genes: 1154779.3.224_58.peg

402. transport of D-Glucuronate Troglitazone Glucuronide
   Troglitazone Glucuronide [extracellular space] => Troglitazone Glucuronide [cytosol]
   Genes: 1154779.3.224_58.peg

403. beta-glucuronidase reaction product export Troglitazone
   Troglitazone [cytosol] => Troglitazone [extracellular space]

404. thiamine transport via ABC system
   ATP [cytosol] + Water [cytosol] + Thiamin [extracellular space] => ADP [cytosol] + proton [cytosol] + hydrogenphosphate [cytosol] + Thiamin [cytosol]
   Genes: 1154779.3.2142.peg
   MetaNetX MNXR5051

405. L-threonine reversible transport via proton symport
   proton [extracellular space] + L-threonine [extracellular space] <=> proton [cytosol] + L-threonine [cytosol]
   MetaNetX MNXR5067

406. beta-glucuronidase reaction product export thiomethyl-sulphoxide-conjugate-acetaminophen
   thiomethyl-sulphoxide-conjugate-acetaminophen [cytosol] => thiomethyl-sulphoxide-conjugate-acetaminophen [extracellular space]

407. beta-glucuronidase reaction product export Tolfenamic Acid 1A
   Tolfenamic Acid 1A [cytosol] => Tolfenamic Acid 1A [extracellular space]

408. beta-glucuronidase reaction product export Tolfenamic Acid 1B
   Tolfenamic Acid 1B [cytosol] => Tolfenamic Acid 1B [extracellular space]

409. beta-glucuronidase reaction product export Tolfenamic Acid 1X
   Tolfenamic Acid 1X [cytosol] => Tolfenamic Acid 1X [extracellular space]

410. beta-glucuronidase reaction product export Tolfenamic Acid 2A
   Tolfenamic Acid 2A [cytosol] => Tolfenamic Acid 2A [extracellular space]

411. beta-glucuronidase reaction product export Tolfenamic Acid 2
   Tolfenamic Acid 2 [cytosol] => Tolfenamic Acid 2 [extracellular space]

412. beta-glucuronidase reaction product export Tolfenamic Acid 3
   Tolfenamic Acid 3 [cytosol] => Tolfenamic Acid 3 [extracellular space]

413. beta-glucuronidase reaction product export Tolfenamic Acid 4
   Tolfenamic Acid 4 [cytosol] => Tolfenamic Acid 4 [extracellular space]

414. transport of D-Glucuronate N-(2-Hydroxymethyl-3-Chlorophenyl)-Anthranilic Acid
   N-(2-Hydroxymethyl-3-Chlorophenyl)-Anthranilic Acid [extracellular space] => N-(2-Hydroxymethyl-3-Chlorophenyl)-Anthranilic Acid [cytosol]
   Genes: 1154779.3.224_58.peg

415. transport of D-Glucuronate N-(2-Hydroxymethyl-3-Chloro-4-Hydroxyphenyl)-Anthranilic Acid
   N-(2-Hydroxymethyl-3-Chloro-4-Hydroxyphenyl)-Anthranilic Acid [extracellular space] => N-(2-Hydroxymethyl-3-Chloro-4-Hydroxyphenyl)-Anthranilic Acid [cytosol]
   Genes: 1154779.3.224_58.peg

416. transport of D-Glucuronate N-(2-Formyl-3-Chlorophenyl) Anthranilic Acid
   N-(2-Formyl-3-Chlorophenyl) Anthranilic Acid [extracellular space] => N-(2-Formyl-3-Chlorophenyl) Anthranilic Acid [cytosol]
   Genes: 1154779.3.224_58.peg

417. transport of D-Glucuronate Tolfenamic Acid M4A
   Tolfenamic Acid M4A [extracellular space] => Tolfenamic Acid M4A [cytosol]
   Genes: 1154779.3.224_58.peg

418. transport of D-Glucuronate N-(2-Methyl-3- Chloro-4-Hydroxyphenyl)-Anthranilic Acid
   N-(2-Methyl-3- Chloro-4-Hydroxyphenyl)-Anthranilic Acid [extracellular space] => N-(2-Methyl-3- Chloro-4-Hydroxyphenyl)-Anthranilic Acid [cytosol]
   Genes: 1154779.3.224_58.peg

419. transport of D-Glucuronate Tolfenamic Acid M5A
   Tolfenamic Acid M5A [extracellular space] => Tolfenamic Acid M5A [cytosol]
   Genes: 1154779.3.224_58.peg

420. transport of D-Glucuronate Tolfenamic Acid M5B
   Tolfenamic Acid M5B [extracellular space] => Tolfenamic Acid M5B [cytosol]
   Genes: 1154779.3.224_58.peg

421. transport of D-Glucuronate N-(2-Carboxy-3-Chlorophenyl)-Anthranilic Acid
   N-(2-Carboxy-3-Chlorophenyl)-Anthranilic Acid [extracellular space] => N-(2-Carboxy-3-Chlorophenyl)-Anthranilic Acid [cytosol]
   Genes: 1154779.3.224_58.peg

422. transport of D-Glucuronate N-(2-Methyl-3-Chloro-4-Metoxyphenyl)-Anthranilic Acid
   N-(2-Methyl-3-Chloro-4-Metoxyphenyl)-Anthranilic Acid [extracellular space] => N-(2-Methyl-3-Chloro-4-Metoxyphenyl)-Anthranilic Acid [cytosol]
   Genes: 1154779.3.224_58.peg

423. beta-glucuronidase reaction product export Tolfenamic Acid
   Tolfenamic Acid [cytosol] => Tolfenamic Acid [extracellular space]

424. transport of D-Glucuronate Telmisartan Glucuronide
   Telmisartan Glucuronide [extracellular space] => Telmisartan Glucuronide [cytosol]
   Genes: 1154779.3.224_58.peg

425. beta-glucuronidase reaction product export Telmisartan
   Telmisartan [cytosol] => Telmisartan [extracellular space]

426. beta-glucuronidase reaction product export thiomethyl-conjugate-acetaminophen
   thiomethyl-conjugate-acetaminophen [cytosol] => thiomethyl-conjugate-acetaminophen [extracellular space]

427. transport of D-Glucuronate Tolcapone N-Acetyl Amino Glucuronide
   Tolcapone N-Acetyl Amino Glucuronide [extracellular space] => Tolcapone N-Acetyl Amino Glucuronide [cytosol]
   Genes: 1154779.3.224_58.peg

428. beta-glucuronidase reaction product export Tolcapone N-Acetyl Amino Metabolite
   Tolcapone N-Acetyl Amino Metabolite [cytosol] => Tolcapone N-Acetyl Amino Metabolite [extracellular space]

429. transport of D-Glucuronate Tolcapone Amine Glucuronide
   Tolcapone Amine Glucuronide [extracellular space] => Tolcapone Amine Glucuronide [cytosol]
   Genes: 1154779.3.224_58.peg

430. beta-glucuronidase reaction product export Tolcapone Amine Derivative
   Tolcapone Amine Derivative [cytosol] => Tolcapone Amine Derivative [extracellular space]

431. transport of D-Glucuronate Tolcapone 3-Beta-D-Glucuronide
   Tolcapone 3-Beta-D-Glucuronide [extracellular space] => Tolcapone 3-Beta-D-Glucuronide [cytosol]
   Genes: 1154779.3.224_58.peg

432. beta-glucuronidase reaction product export Tolcapone?è
   Tolcapone [cytosol] => Tolcapone [extracellular space]

433. beta-glucuronidase reaction product export Tempol Hydroxylamine
   Tempol Hydroxylamine [cytosol] => Tempol Hydroxylamine [extracellular space]

434. transport of D-Glucuronate Tempol 1-O-Glucuronide And 4-O-Glucoside
   Tempol 1-O-Glucuronide And 4-O-Glucoside [extracellular space] => Tempol 1-O-Glucuronide And 4-O-Glucoside [cytosol]
   Genes: 1154779.3.224_58.peg

435. transport of D-Glucuronate Tempol 4-O-Glucuronide
   Tempol 4-O-Glucuronide [extracellular space] => Tempol 4-O-Glucuronide [cytosol]
   Genes: 1154779.3.224_58.peg

436. beta-glucuronidase reaction product export Tempol 4-O-Glucoside
   Tempol 4-O-Glucoside [cytosol] => Tempol 4-O-Glucoside [extracellular space]

437. trehalose transport via PEP:Pyr PTS, EC 2.7.1.69
   Phosphoenolpyruvate [cytosol] + Trehalose [extracellular space] => Pyruvate [cytosol] + alpha,alpha-Trehalose 6-phosphate [cytosol]
   Genes: SAG0019_RS0103365 and SAG0019_RS0111365 and unknown gene and SAG0019_RS0103365
   MetaNetX MNXR5126

438. L-tryptophan reversible transport via proton symport
   proton [extracellular space] + L-tryptophan [extracellular space] <=> proton [cytosol] + L-tryptophan [cytosol]
   MetaNetX MNXR5145

439. transport of D-Glucuronate thiomethyl-sulphoxide-acetaminophen-glucuronide
   thiomethyl-sulphoxide-acetaminophen-glucuronide [extracellular space] => thiomethyl-sulphoxide-acetaminophen-glucuronide [cytosol]
   Genes: 1154779.3.224_58.peg

440. L-tyrosine reversible transport via proton symport
   proton [extracellular space] + L-tyrosine [extracellular space] <=> proton [cytosol] + L-tyrosine [cytosol]
   MetaNetX MNXR5180

441. uracil transport in via proton symport
   proton [extracellular space] + uracil [extracellular space] => proton [cytosol] + uracil [cytosol]
   Genes: SAG0019_RS0107185 or WP_000174081.1

442. L-valine transport via ABC system
   ATP [cytosol] + Water [cytosol] + L-valine [extracellular space] => ADP [cytosol] + proton [cytosol] + hydrogenphosphate [cytosol] + L-valine [cytosol]
   Genes: 1154779.3.886_22.peg or 1154779.3.887_23.peg or 1154779.3.888_26.peg or 1154779.3.889_25.peg or 1154779.3.890_24.peg
   MetaNetX MNXR5322

443. L-Valine Transport via Diffusion (Extracellular to Cytosol)
   L-valine [extracellular space] <=> L-valine [cytosol]
   Genes: 1154779.3.514_29.peg
   MetaNetX MNXR105190

444. L valine transport in via proton symport
   proton [extracellular space] + L-valine [extracellular space] => proton [cytosol] + L-valine [cytosol]
   Genes: SAG0019_RS0104755 or SAG0019_RS0109610

445. L-Valine Transport in via Sodium Symport
   Sodium [extracellular space] + L-valine [extracellular space] => Sodium [cytosol] + L-valine [cytosol]
   Genes: 1154779.3.1824_27.peg
   MetaNetX MNXR105189

446. xanthine transport in via proton symport
   proton [extracellular space] + Xanthine [extracellular space] => proton [cytosol] + Xanthine [cytosol]
   Genes: 1154779.3.1175.peg

447. Transport of estriol-16-glucuronide
   16-Glucuronide-estriol [extracellular space] => 16-Glucuronide-estriol [cytosol]
   Genes: 1154779.3.224_58.peg

448. Major Facilitator(MFS) TCDB:2.A.1.14.6
   Chloride [extracellular space] <=> Chloride [cytosol]
   Genes: SAG0019_RS0108410 or SAG0019_RS0100165
   MetaNetX MNXR1218

449. 7-Aminoclonazepam transport, reversible, hypothetical reaction
   7-Aminoclonazepam [extracellular space] <=> 7-Aminoclonazepam [cytosol]

450. 7-Amino Nitrozepam transport, reversible, hypothetical reaction
   7-Amino Nitrozepam [extracellular space] <=> 7-Amino Nitrozepam [cytosol]

451. Clonazepam transport, reversible, hypothetical reaction
   Clonazepam [extracellular space] <=> Clonazepam [cytosol]

452. Transport of 1,4-Dihydroxy-2-naphthoate, hypothetical reaction
   1,4-Dihydroxy-2-naphthoate [extracellular space] <=> 1,4-Dihydroxy-2-naphthoate [cytosol]

453. Nitrosochloramphenicol transport, reversible, hypothetical reaction
   Nitrosochloramphenicol [extracellular space] <=> Nitrosochloramphenicol [cytosol]

454. Nitrazepam transport, reversible, hypothetical reaction
   Nitrazepam, Benzalin, Neozepam [extracellular space] <=> Nitrazepam, Benzalin, Neozepam [cytosol]

455. cadmium transport out via antiport, reversible
   Cadmium [cytosol] + proton [extracellular space] + potassium [extracellular space] <=> Cadmium [extracellular space] + proton [cytosol] + potassium [cytosol]
   Genes: SAG0019_RS0100805
   MetaNetX MNXR79902

456. potassium transport via uniport reversible (facilitated diffusion)
   potassium [extracellular space] <=> potassium [cytosol]
   MetaNetX MNXR3189

457. potassium proton antiporter irreversible
   proton [extracellular space] + potassium [cytosol] => proton [cytosol] + potassium [extracellular space]
   Genes: (SAG0019_RS0104605 or SAG0019_RS0109640) or (SAG0019_RS0104610 or SAG0019_RS0109635)

458. Zinc transport out via antiport
   proton [extracellular space] + potassium [extracellular space] + Zinc [cytosol] <=> proton [cytosol] + potassium [cytosol] + Zinc [extracellular space]
   Genes: SAG0019_RS0100805
   MetaNetX MNXR27629

459. zinc transport via ABC system, EC 3.6.3.5
   ATP [cytosol] + Water [cytosol] + Zinc [extracellular space] => ADP [cytosol] + proton [cytosol] + hydrogenphosphate [cytosol] + Zinc [cytosol]
   Genes: SAG0019_RS0105220 and SAG0019_RS0105225 and unknown gene
   MetaNetX MNXR5385

460. beta-glucuronidase reaction product export Chloramphenicol
   Chloramphenicol [cytosol] => Chloramphenicol [extracellular space]

461. Chloramphenicol transport, reversible, hypothetical reaction
   Chloramphenicol [extracellular space] <=> Chloramphenicol [cytosol]

462. Copper transport via ABC system, EC 3.6.3.4
   ATP [cytosol] + Cu2+ [extracellular space] + Water [cytosol] => ADP [cytosol] + Cu2+ [cytosol] + proton [cytosol] + hydrogenphosphate [cytosol]
   Genes: SAG0019_RS0104885
   MetaNetX MNXR19990

463. Copper export via ATPase, EC 3.6.3, 3.6.3.4
   ATP [cytosol] + Cu2+ [cytosol] + Water [cytosol] => ADP [cytosol] + Cu2+ [extracellular space] + proton [cytosol] + hydrogenphosphate [cytosol]
   Genes: SAG0019_RS0104885
   MetaNetX MNXR19990

464. transport of D-Glucuronate Hesperetin 3-O-Glucuronide (Aglycone Of Hesperidin)
   Hesperetin 3-O-Glucuronide (Aglycone Of Hesperidin) [extracellular space] => Hesperetin 3-O-Glucuronide (Aglycone Of Hesperidin) [cytosol]
   Genes: 1154779.3.224_58.peg

465. beta-glucuronidase reaction product export Hesperetin 3-O-Glucuronide (Aglycone Of Hesperidin)
   Hesperetin 3-O-Glucuronide (Aglycone Of Hesperidin) [cytosol] => Hesperetin 3-O-Glucuronide (Aglycone Of Hesperidin) [extracellular space]

466. transport of D-Glucuronate Hesperetin 7-O-Glucuronide (Aglycone Of Hesperidin)
   Hesperetin 7-O-Glucuronide (Aglycone Of Hesperidin) [extracellular space] => Hesperetin 7-O-Glucuronide (Aglycone Of Hesperidin) [cytosol]
   Genes: 1154779.3.224_58.peg

467. beta-glucuronidase reaction product export Hesperetin 7-O-Glucuronide (Aglycone Of Hesperidin)
   Hesperetin 7-O-Glucuronide (Aglycone Of Hesperidin) [cytosol] => Hesperetin 7-O-Glucuronide (Aglycone Of Hesperidin) [extracellular space]

468. magnesium transport via ABC system, EC 3.6.3.2
   ATP [cytosol] + Water [cytosol] + magnesium [extracellular space] => ADP [cytosol] + proton [cytosol] + magnesium [cytosol] + hydrogenphosphate [cytosol]
   MetaNetX MNXR3513

469. magnesium transport in/out via permease (no H+)
   magnesium [cytosol] <=> magnesium [extracellular space]
   Genes: (WP_000812121.1 or WP_000634642.1) or (SAG0019_RS0106365 or SAG0019_RS0111765 or SAG0019_RS0110175)
   MetaNetX MNXR3516

470. D-ribose transport out via ABC system
   ATP [cytosol] + Water [cytosol] + D-ribose [cytosol] => ADP [cytosol] + proton [cytosol] + hydrogenphosphate [cytosol] + D-ribose [extracellular space]
   Genes: SAG0019_RS0105600 and SAG0019_RS0105610 and SAG0019_RS0105605 and SAG0019_RS0105615
   MetaNetX MNXR69860

471. D-ribose transport via ABC system, EC 3.6.3.17
   ATP [cytosol] + Water [cytosol] + D-ribose [extracellular space] => ADP [cytosol] + proton [cytosol] + hydrogenphosphate [cytosol] + D-ribose [cytosol]
   Genes: SAG0019_RS0105610 and SAG0019_RS0105615 and SAG0019_RS0105605 and SAG0019_RS0105600
   MetaNetX MNXR69860

472. transport of D-Glucuronate N-(2-Methyl-3-Chloro-5-Hydroxyphenyl)-Anthranilic Acid
   N-(2-Methyl-3-Chloro-5-Hydroxyphenyl)-Anthranilic Acid [extracellular space] => N-(2-Methyl-3-Chloro-5-Hydroxyphenyl)-Anthranilic Acid [cytosol]
   Genes: 1154779.3.224_58.peg

473. beta-glucuronidase reaction product export N-(2-Methyl-3-Chloro-5-Hydroxyphenyl)-Anthranilic Acid
   N-(2-Methyl-3-Chloro-5-Hydroxyphenyl)-Anthranilic Acid [cytosol] => N-(2-Methyl-3-Chloro-5-Hydroxyphenyl)-Anthranilic Acid [extracellular space]

Subsystem: Transport, extracellular